AGORA 1.03 Bifidobacterium longum longum JCM 1217: genome-scale metabolic model of Bifidobacterium longum longum JCM 1217
AGORA reconstructs the metabolism of human gut microbes semi-automatically (Magnusdottir et al. 2017, PMID 27893703).

The model has 1093 reactions, 982 metabolites and 520 genes. Metabolites by compartment: cytosol 852, extracellular space 130.

Subsystems (reactions, genes):
- Exchange/demand reaction: 144, 105
- Transport, extracellular: 137, 70
- Glycerophospholipid metabolism: 117, 8
- Fatty acid synthesis: 107, 6
- Nucleotide interconversion: 53, 23
- Cell wall biosynthesis: 31, 16
- Lipopolysaccharide biosynthesis: 30, 3
- Valine, leucine, and isoleucine metabolism: 23, 13
- Methionine and cysteine metabolism: 21, 15
- Ubiquinone and other terpenoid-quinone biosynthesis: 20, 2
- Glycolysis/gluconeogenesis: 20, 21
- Folate metabolism: 20, 11
- Starch and sucrose metabolism: 19, 10
- Peptide metabolism: 18, 3
- Pentose phosphate pathway: 18, 15
- NAD metabolism: 17, 15
- Citric acid cycle: 16, 7
- Glycine, serine, alanine, and threonine metabolism: 15, 16
- Histidine metabolism: 14, 13
- Arginine and proline metabolism: 13, 15
- Pyruvate metabolism: 13, 14
- Terpenoid backbone biosynthesis: 13, 7
- Purine synthesis: 12, 10
- Thiamine metabolism: 11, 9
- Pyrimidine synthesis: 11, 16
- Phenylalanine metabolism: 11, 11
- Vitamin B12 metabolism: 10, 0
- Aminosugar metabolism: 9, 9
- Tryptophan metabolism: 9, 7
- Alanine and aspartate metabolism: 8, 12
- Pyrimidine catabolism: 8, 5
- Lysine metabolism: 8, 7
- Vitamin B6 metabolism: 7, 6
- CoA synthesis: 7, 5
- Plant polysaccharide degradation: 7, 6
- Heme synthesis: 7, 1
- Pentose and glucuronate interconversions: 6, 5
- Urea cycle: 6, 3
- Glutamate metabolism: 6, 7
- Vitamin B2 metabolism: 6, 8
- Galactose metabolism: 6, 8
- Purine catabolism: 4, 10
- Propanoate metabolism: 4, 7
- Nucleotide salvage pathway: 4, 3
- Fructose and mannose metabolism: 4, 3
- Bile acid metabolism: 4, 1
- Unassigned: 4, 3
- Reactions with no subsystem: 3, 9
- Oxidative phosphorylation: 3, 2
- Cholesterol metabolism: 3, 1
- Glyoxylate and dicarboxylate metabolism: 3, 3
- Tyrosine metabolism: 3, 2
- Inositol phosphate metabolism: 3, 1
- beta-Alanine metabolism: 2, 1
- Fatty acid oxidation: 2, 0
- Biotin metabolism: 2, 2
- Nucleotide sugar metabolism: 2, 2
- tRNA Charging: 2, 1
- Glutathione metabolism: 1, 3
- Tetrahydrobiopterin metabolism: 1, 1
- Miscellaneous: 1, 1
- Lipoate metabolism: 1, 1
- ROS detoxification: 1, 1
- Others: 1, 1
- Sulfur metabolism: 1, 1

Biomass reaction biomass345: 0.0030965 10-Formyltetrahydrofolate + 0.0030965 2-Demethylmenaquinone 8 + 0.0030965 5-Methyltetrahydrofolate + 0.0030965 acyl carrier protein + 0.025011 Peptidoglycan polymer (n subunits) + 0.0030965 Adenosylcobalamin + 0.42793 L-alanine + 0.0030965 S-Adenosyl-L-methionine + 0.2467 L-argininium(1+) + 0.20083 L-asparagine + 0.20083 L-aspartate(1-) + 40.1102 ATP + 0.0030965 calcium(2+) + 0.0030965 Chloride + 0.010648 cardiolipin (tetraoctadecanoyl, n-C18:0) + 0.010648 cardiolipin (14-methyl-hexadecanoyl, anteiso-C17) + 0.010648 cardiolipin (15-methyl-hexadecanoyl, iso-C17) + 0.0030965 Coenzyme A + 0.0030965 Co2+ + 0.025011 core oligosaccharide lipid A + 0.084104 CTP + 0.0030965 Cu2+ + 0.076146 L-cysteine + 0.016021 dATP + 0.016021 dCTP + 0.016021 dGTP + DNA replication + 0.016021 dTTP + 0.0030965 Flavin adenine dinucleotide oxidized + 0.0030965 Fe2+ + 0.0030965 Fe3+ + 0.21909 L-glutamine + 0.21909 L-glutamate(1-) + 0.50987 Glycine + 0.0030965 Reduced glutathione + 0.13541 GTP + 35.5403 Water + 0.079264 L-histidine + 0.2418 L-isoleucine + 0.0030965 potassium + 0.37539 L-leucine + 0.28544 L-lysinium(1+) + 0.1278 L-methionine + 0.0030965 magnesium + 0.0030965 Mn2+ + 0.0030965 Menaquinone 8 + 0.0030965 Nicotinamide adenine dinucleotide + 0.0030965 Nicotinamide adenine dinucleotide phosphate + 0.010648 phosphatidylethanolamine (dioctadecanoyl, n-C18:0) + 0.010648 Phosphatidylethanolamine (14-methyl-hexadecanoyl, anteiso-C17) + 0.010648 Phosphatidylethanolamine (15-methyl-hexadecanoyl, iso-C17) + 0.010648 Phosphatidylglycerol (dioctadecanoyl, n-C18:0) + 0.010648 Phosphatidylglycerol (14-methyl-hexadecanoyl, anteiso-C17) + 0.010648 Phosphatidylglycerol (15-methyl-hexadecanoyl, iso-C17) + 0.15452 L-phenylalanine + 0.0030965 Protoheme + 0.18435 L-proline + Protein biosynthesis + 0.0030965 Putrescine + 0.0030965 Pyridoxal 5-phosphate + 0.0030965 Ubiquinone-8 + 0.0030965 Riboflavin + RNA transcription + 0.17946 L-serine + 0.0030965 Siroheme + 0.0030965 sulfate + 0.0030965 Spermidine + 0.0030965 5,6,7,8-Tetrahydrofolate + 0.0030965 Thiamine diphosphate + 0.21107 L-threonine + 0.047202 L-tryptophan + 0.12068 L-tyrosine + 0.025011 Undecaprenyl diphosphate + 0.090832 UTP + 0.35223 L-valine + 0.0030965 Zinc => 0.025011 Peptidoglycan polymer (n-1 subunits) + 40 ADP + 0.0030965 apoprotein + Produced biomass + 0.0030965 Cobinamide + 0.0030965 5,6-Dimethylbenzimidazole + 40 proton + 39.9969 hydrogenphosphate + 0.4846 Diphosphate